AGORA2 Staphylococcus aureus subsp aureus T0131: Peptide metabolism
Organism: Staphylococcus aureus subsp aureus T0131
18 reactions and 3 genes.

1. Hydrolysis of L-alanyl-L-aspartate, EC 3.4.11.23
   L-alanyl-L-aspartate + H2O ⇌ L-alanine + L-aspartate  (cytosol)
   Genes: SAT0131_RS10050 or SAT0131_RS04760 or SAT0131_RS07960
   MetaNetX MNXR63966

2. Hydrolysis of L-alanyl-L-glutamine, EC 3.4.11.23
   L-alanyl-L-glutamine + H2O ⇌ L-alanine + L-glutamine  (cytosol)
   Genes: SAT0131_RS10050 or SAT0131_RS04760 or SAT0131_RS07960
   MetaNetX MNXR63967

3. Hydrolysis of L-alanyl-L-glutamate, EC 3.4.11.23
   L-alanyl-L-glutamate + H2O ⇌ L-alanine + L-glutamate  (cytosol)
   Genes: SAT0131_RS10050 or SAT0131_RS04760 or SAT0131_RS07960
   MetaNetX MNXR46338

4. Hydrolysis of L-alanylglycine, EC 3.4.11.23
   L-alanylglycine + H2O ⇌ L-alanine + Glycine  (cytosol)
   Genes: SAT0131_RS10050 or SAT0131_RS04760 or SAT0131_RS07960
   MetaNetX MNXR63968

5. Hydrolysis of L-alanyl-L-histidine, EC 3.4.11.23
   L-alanyl-L-histidine + H2O ⇌ L-alanine + L-histidine  (cytosol)
   Genes: SAT0131_RS10050 or SAT0131_RS04760 or SAT0131_RS07960
   MetaNetX MNXR63969

6. Hydrolysis of L-alanyl-L-leucine, EC 3.4.11.23
   L-alanyl-L-leucine + H2O ⇌ L-alanine + L-leucine  (cytosol)
   Genes: SAT0131_RS10050 or SAT0131_RS04760 or SAT0131_RS07960
   MetaNetX MNXR14387

7. Hydrolysis of L-alanyl-L-threonine, EC 3.4.11.23
   L-alanyl-L-threonine + H2O ⇌ L-alanine + L-threonine  (cytosol)
   Genes: SAT0131_RS10050 or SAT0131_RS04760 or SAT0131_RS07960
   MetaNetX MNXR80879

8. Hydrolysis of L-methionyl-L-alanine, EC 3.4.11.23
   H2O + L-methionyl-L-alanine ⇌ L-alanine + L-methionine  (cytosol)
   Genes: SAT0131_RS10050 or SAT0131_RS04760 or SAT0131_RS07960
   MetaNetX MNXR80876

9. Hydrolysis of Glycyl-L-methionine, EC 3.4.11.23
   Glycyl-L-methionine + H2O ⇌ Glycine + L-methionine  (cytosol)
   Genes: SAT0131_RS10050 or SAT0131_RS04760 or SAT0131_RS07960
   MetaNetX MNXR63965

10. Hydrolysis of Glycyl-L-asparagine, EC 3.4.11.23
   Glycyl-L-asparagine + H2O ⇌ L-asparagine + Glycine  (cytosol)
   Genes: SAT0131_RS10050 or SAT0131_RS04760 or SAT0131_RS07960
   MetaNetX MNXR63971

11. Hydrolysis of Glycyl-L-aspartate, EC 3.4.11.23
   Glycyl-L-aspartate + H2O ⇌ L-aspartate + Glycine  (cytosol)
   Genes: SAT0131_RS10050 or SAT0131_RS04760 or SAT0131_RS07960
   MetaNetX MNXR63975

12. Hydrolysis of Glycyl-L-glutamine, EC 3.4.11.23
   Glycyl-L-glutamine + H2O ⇌ L-glutamine + Glycine  (cytosol)
   Genes: SAT0131_RS10050 or SAT0131_RS04760 or SAT0131_RS07960
   MetaNetX MNXR63972

13. Hydrolysis of Glycyl-L-glutamate, EC 3.4.11.23
   Glycyl-L-glutamate + H2O ⇌ L-glutamate + Glycine  (cytosol)
   Genes: SAT0131_RS10050 or SAT0131_RS04760 or SAT0131_RS07960
   MetaNetX MNXR63973

14. Hydrolysis of Glycylleucine, EC 3.4.11.2
   Glycylleucine + H2O ⇌ Glycine + L-leucine  (cytosol)
   Genes: SAT0131_RS10050 or SAT0131_RS04760 or SAT0131_RS07960
   MetaNetX MNXR100349

15. Hydrolysis of Glycylphenylalanine, EC 3.4.11.2
   Glycylphenylalanine + H2O ⇌ Glycine + L-phenylalanine  (cytosol)
   Genes: SAT0131_RS10050 or SAT0131_RS04760 or SAT0131_RS07960
   MetaNetX MNXR100357

16. Hydrolysis of Prolylglycine, EC 3.4.13.18
   Glycylproline + H2O ⇌ Glycine + L-proline  (cytosol)
   Genes: SAT0131_RS10050 or SAT0131_RS04760 or SAT0131_RS07960
   MetaNetX MNXR100360

17. Hydrolysis of Glycyl-L-tyrosine, EC 3.4.11.23
   Glycyl-L-tyrosine + H2O ⇌ Glycine + L-tyrosine  (cytosol)
   Genes: SAT0131_RS10050 or SAT0131_RS04760 or SAT0131_RS07960
   MetaNetX MNXR29607

18. Gly-Cys aminopeptidase
   Gly-Cys + H2O → L-cysteine + Glycine  (cytosol)
   Genes: SAT0131_RS10050 or SAT0131_RS04760 or SAT0131_RS07960
   MetaNetX MNXR29604